One subsystem of Model Exported from COBRA Toolbox (emilpaulitz/PCM), a genome-scale metabolic model of an organism or community that the file does not name: 55 reactions and 16 genes.

1. 1-(5'-phosphoribosyl)-5-amino-4-(N-succinocarboxamide)-imidazole AMP-lyase, EC 4.3.2.2
   (2S)-2-[5-amino-1-(5-O-phosphonato-beta-D-ribosyl)imidazole-4-carboxamido]succinate -> 5-amino-1-(5-phospho-D-ribosyl)imidazole-4-carboxamide + Fumarate  (chloroplast)
   Genes: ATTsu_0_1G41480

2. 1-(5'-phosphoribosyl)-5-amino-4-(N-succinocarboxamide)-imidazole AMP-lyase, EC 4.3.2.2
   (2S)-2-[5-amino-1-(5-O-phosphonato-beta-D-ribosyl)imidazole-4-carboxamido]succinate -> 5-amino-1-(5-phospho-D-ribosyl)imidazole-4-carboxamide + Fumarate  (chloroplast)
   Genes: ATTsu_0_4G26020

3. IMP_L-Aspartate ligase, EC 6.3.4.4
   Aspartate + Inosine 5-Monophosphate + Guanosine triphosphate -> Orthophosphate + 2 H+, proton + adenylo-succinate + Guanosine diphosphate  (chloroplast)
   Genes: ATTsu_0_3G53070

4. AMP aminohydrolase
   Adenosine 5-monophosphate + H2O, water + H+, proton -> Inosine 5-Monophosphate + Ammonia  (chloroplast)
   Note: Evidence and GPR from Uniprot or BRENDA

5. IMP 1,2-hydrolase (decyclizing), EC 3.5.4.10
   H2O, water + Inosine 5-Monophosphate -> 5-Formamidoimidazole-4-carboxamide ribotide  (chloroplast)
   Genes: ATTsu_0_2G34180

6. IMP 1,2-hydrolase (decyclizing) (reversible), EC 3.5.4.10
   5-Formamidoimidazole-4-carboxamide ribotide -> H2O, water + Inosine 5-Monophosphate  (chloroplast)
   Genes: ATTsu_0_2G34180

7. ATP pyrophosphohydrolase
   H2O, water + Adenosine 5-triphosphate -> Adenosine 5-monophosphate + Diphosphate, Pyrophosphate + H+, proton  (chloroplast)

8. ATP:AMP phosphotransferase, EC 2.7.4.3
   Adenosine 5-monophosphate + Adenosine 5-triphosphate -> 2 Adenosine 5-diphosphate  (chloroplast)
   Genes: ATTsu_0_5G35730

9. ATP:AMP phosphotransferase (reversible), EC 2.7.4.3
   2 Adenosine 5-diphosphate -> Adenosine 5-monophosphate + Adenosine 5-triphosphate  (chloroplast)
   Genes: ATTsu_0_5G35730

10. ATP:GDP phosphotransferase, EC 2.7.4.6
   Adenosine 5-triphosphate + Guanosine diphosphate -> Adenosine 5-diphosphate + Guanosine triphosphate  (chloroplast)
   Genes: ATTsu_0_5G62040

11. ATP:nucleoside-diphosphate phosphotransferase (reversible), EC 2.7.4.6
   Adenosine 5-diphosphate + Nucleoside triphosphate -> Adenosine 5-triphosphate + H+, proton + NDP  (chloroplast)
   Genes: ATTsu_0_5G62040

12. ATP:nucleoside-diphosphate phosphotransferase, EC 2.7.4.6
   Adenosine 5-triphosphate + H+, proton + NDP -> Adenosine 5-diphosphate + Nucleoside triphosphate  (chloroplast)
   Genes: ATTsu_0_5G62040

13. ATP:GMP phosphotransferase (reversible)
   Adenosine 5-diphosphate + 2 H+, proton + Guanosine diphosphate -> Adenosine 5-triphosphate + GMP  (chloroplast)
   Note: Imported from aragem model, gpr from Uniprot

14. ATP:GMP phosphotransferase
   Adenosine 5-triphosphate + GMP -> Adenosine 5-diphosphate + 2 H+, proton + Guanosine diphosphate  (chloroplast)
   Note: Imported from aragem model, gpr from Uniprot

15. ATP:IDP phosphotransferase (reversible), EC 2.7.4.6
   Adenosine 5-diphosphate + ITP -> Adenosine 5-triphosphate + H+, proton + IDP  (chloroplast)
   Genes: ATTsu_0_5G62040

16. ATP:GTP 3'-diphosphotransferase
   Adenosine 5-triphosphate + Guanosine triphosphate -> Adenosine 5-monophosphate + Guanosine 3'-diphosphate 5'-triphosphate  (chloroplast)
   Genes: ATTsu_0_1G49610
   Note: Imported from aragem model, gpr from Uniprot

17. ATP:GTP 3'-diphosphotransferase
   Adenosine 5-triphosphate + Guanosine triphosphate -> Adenosine 5-monophosphate + Guanosine 3'-diphosphate 5'-triphosphate  (chloroplast)
   Genes: ATTsu_0_3G23110
   Note: Imported from aragem model, gpr from Uniprot

18. ATP:adenylylsulfate 3'-phosphotransferase
   Adenosine 5-triphosphate + 3 H+, proton + Adenosine 5-phosphosulfate -> Adenosine 5-diphosphate + 3'-Phosphoadenylyl sulfate  (chloroplast)
   Genes: ATTsu_0_2G15580
   Note: Imported from aragem model, gpr from Uniprot

19. ATP:dAMP phosphotransferase (reversible)
   Adenosine 5-diphosphate + dADP -> Adenosine 5-triphosphate + dAMP  (chloroplast)
   Genes: ATTsu_0_5G35730

20. ATP:IDP phosphotransferase, EC 2.7.4.6
   Adenosine 5-triphosphate + H+, proton + IDP -> Adenosine 5-diphosphate + ITP  (chloroplast)
   Genes: ATTsu_0_5G62040

21. ATP:dIDP phosphotransferase (reversible)
   Adenosine 5-diphosphate + dITP -> Adenosine 5-triphosphate + H+, proton + dIDP  (chloroplast)
   Genes: ATTsu_0_5G62040

22. ATP:dADP phosphotransferase, EC 2.7.4.6
   Adenosine 5-triphosphate + dADP -> Adenosine 5-diphosphate + dATP  (chloroplast)
   Genes: ATTsu_0_5G62040

23. ATP:guanosine 5'-phosphotransferase
   Adenosine 5-triphosphate + H+, proton + Guanosine -> Adenosine 5-diphosphate + GMP  (chloroplast)
   Note: Evidence and GPR from Uniprot or BRENDA

24. xanthosine-5'-phosphate:ammonia ligase (AMP-forming)
   Adenosine 5-triphosphate + Xanthosine 5'-phosphate + Ammonia -> Adenosine 5-monophosphate + Diphosphate, Pyrophosphate + 2 H+, proton + GMP  (chloroplast)
   Note: Evidence and GPR from Uniprot or BRENDA

25. 5-phosphoribosylamine:diphosphate phospho-alpha-D-ribosyltransferase (glutamate-amidating), EC 2.4.2.14
   Diphosphate, Pyrophosphate + Glutamate + 5-phospho-beta-D-ribosylaminium -> H2O, water + Glutamine + 5-Phosphoribosyl 1-pyrophosphate  (chloroplast)
   Genes: ATTsu_0_2G16650

26. (S)-ureidoglycolate amidohydrolase (decarboxylating)
   H2O, water + 2 H+, proton + (S)-Ureidoglycolate -> Glyoxylate + CO2, carbon dioxide + 2 Ammonia  (chloroplast)
   Note: Evidence and GPR from Uniprot or BRENDA

27. 1-(5-phospho-D-ribosyl)-5-amino-4-imidazolecarboxylate carboxy-lyase (reversible), EC 4.1.1.21
   5-Aminoimidazole ribonucleotide + CO2, carbon dioxide -> H+, proton + 5-amino-1-(5-phosphonato-D-ribosyl)imidazolium-4-carboxylate  (chloroplast)
   Genes: ATTsu_0_2G36790

28. D-Ribose 1,5-phosphomutase (reversible)
   2 H+, proton + D-Ribose 5-phosphate -> alpha-D-Ribose 1-phosphate  (chloroplast)
   Genes: ATTsu_0_5G50800

29. D-Ribose 1,5-phosphomutase
   alpha-D-Ribose 1-phosphate -> 2 H+, proton + D-Ribose 5-phosphate  (chloroplast)
   Genes: ATTsu_0_5G50800

30. IMP:NAD+ oxidoreductase
   H2O, water + H+, proton + Inosine 5-Monophosphate + NAD+ -> NADH + Xanthosine 5'-phosphate  (chloroplast)
   Note: Evidence and GPR from Uniprot or BRENDA

31. IMP:NAD+ oxidoreductase (reversible)
   NADH + Xanthosine 5'-phosphate -> H2O, water + H+, proton + Inosine 5-Monophosphate + NAD+  (chloroplast)
   Note: Evidence and GPR from Uniprot or BRENDA

32. ADP-ribose ribophosphohydrolase
   H2O, water + ADP-ribose -> Adenosine 5-monophosphate + 4 H+, proton + D-Ribose 5-phosphate  (chloroplast)
   Genes: ATTsu_0_2G41190
   Note: Imported from aragem model, gpr from Uniprot

33. adenosine aminohydrolase
   H2O, water + H+, proton + Adenosine -> Inosine + Ammonia  (chloroplast)
   Note: Evidence and GPR from Uniprot or BRENDA

34. inosine ribohydrolase
   H2O, water + Inosine -> Hypoxanthine + D-Ribose  (chloroplast)
   Note: Evidence and GPR from Uniprot or BRENDA

35. inosine:phosphate alpha-D-ribosyltransferase
   Orthophosphate + 2 H+, proton + Inosine -> Hypoxanthine + alpha-D-Ribose 1-phosphate  (chloroplast)
   Note: Evidence and GPR from Uniprot or BRENDA

36. adenosine:phosphate alpha-D-ribosyltransferase (reversible)
   Adenine + alpha-D-Ribose 1-phosphate -> Orthophosphate + 2 H+, proton + Adenosine  (chloroplast)
   Note: Evidence and GPR from Uniprot or BRENDA

37. adenosine:phosphate alpha-D-ribosyltransferase
   Orthophosphate + 2 H+, proton + Adenosine -> Adenine + alpha-D-Ribose 1-phosphate  (chloroplast)
   Note: Evidence and GPR from Uniprot or BRENDA

38. ATP:dGDP phosphotransferase
   Adenosine 5-triphosphate + H+, proton + dGDP -> Adenosine 5-diphosphate + dGTP  (chloroplast)
   Genes: ATTsu_0_5G62040

39. guanosine:phosphate alpha-D-ribosyltransferase
   Orthophosphate + 2 H+, proton + Guanosine -> Guanine + alpha-D-Ribose 1-phosphate  (chloroplast)
   Note: Evidence and GPR from Uniprot or BRENDA

40. allantoate amidinohydrolase (decarboxylating)
   H2O, water + H+, proton + Allantoate -> (S)-Ureidoglycine + CO2, carbon dioxide + Ammonia  (chloroplast)
   Note: Evidence and GPR from Uniprot or BRENDA

41. ureidoglycine aminohydrolase;
   H2O, water + H+, proton + (S)-Ureidoglycine -> (S)-Ureidoglycolate + Ammonia  (chloroplast)
   Note: Evidence and GPR from Uniprot or BRENDA

42. ATP:dIDP phosphotransferase
   Adenosine 5-triphosphate + H+, proton + dIDP -> Adenosine 5-diphosphate + dITP  (chloroplast)
   Genes: ATTsu_0_5G62040

43. 1-(5-phospho-D-ribosyl)-5-amino-4-imidazolecarboxylate carboxy-lyase, EC 4.1.1.21
   H+, proton + 5-amino-1-(5-phosphonato-D-ribosyl)imidazolium-4-carboxylate -> 5-Aminoimidazole ribonucleotide + CO2, carbon dioxide  (chloroplast)
   Genes: ATTsu_0_2G36790

44. ADP-ribose ribophosphohydrolase
   H2O, water + ADP-ribose -> Adenosine 5-monophosphate + 4 H+, proton + D-Ribose 5-phosphate  (chloroplast)
   Genes: ATTsu_0_4G19220
   Note: Imported from aragem model, gpr from Uniprot

45. 5-phosphoribosylamine:diphosphate phospho-alpha-D-ribosyltransferase (glutamate-amidating) (reversible), EC 2.4.2.14
   H2O, water + Glutamine + 5-Phosphoribosyl 1-pyrophosphate -> Diphosphate, Pyrophosphate + Glutamate + 5-phospho-beta-D-ribosylaminium  (chloroplast)
   Genes: ATTsu_0_2G16650

46. 5-phosphoribosylamine:diphosphate phospho-alpha-D-ribosyltransferase (glutamate-amidating), EC 2.4.2.14
   Diphosphate, Pyrophosphate + Glutamate + 5-phospho-beta-D-ribosylaminium -> H2O, water + Glutamine + 5-Phosphoribosyl 1-pyrophosphate  (chloroplast)
   Genes: ATTsu_0_4G42090

47. 5-phosphoribosylamine:diphosphate phospho-alpha-D-ribosyltransferase (glutamate-amidating) (reversible), EC 2.4.2.14
   H2O, water + Glutamine + 5-Phosphoribosyl 1-pyrophosphate -> Diphosphate, Pyrophosphate + Glutamate + 5-phospho-beta-D-ribosylaminium  (chloroplast)
   Genes: ATTsu_0_4G42090

48. 5-phosphoribosylamine:diphosphate phospho-alpha-D-ribosyltransferase (glutamate-amidating), EC 2.4.2.14
   Diphosphate, Pyrophosphate + Glutamate + 5-phospho-beta-D-ribosylaminium -> H2O, water + Glutamine + 5-Phosphoribosyl 1-pyrophosphate  (chloroplast)
   Genes: ATTsu_0_4G46070

49. 5-phosphoribosylamine:diphosphate phospho-alpha-D-ribosyltransferase (glutamate-amidating) (reversible), EC 2.4.2.14
   H2O, water + Glutamine + 5-Phosphoribosyl 1-pyrophosphate -> Diphosphate, Pyrophosphate + Glutamate + 5-phospho-beta-D-ribosylaminium  (chloroplast)
   Genes: ATTsu_0_4G46070

50. rxn01375
   H2O, water + ADP-ribose -> Adenosine 5-monophosphate + 2 H+, proton + alpha-D-Ribose 1-phosphate  (chloroplast)
   Genes: ATTsu_0_4G19220
   Note: Imported from aragem model, gpr from Uniprot

51. allantoate amidinohydrolase
   H2O, water + Allantoate -> Urea + (S)-Ureidoglycolate  (chloroplast)
   Note: Evidence and GPR from Uniprot or BRENDA

52. (S)-allantoin amidohydrolase
   H2O, water + (S)-Allantoin -> Allantoate  (chloroplast)
   Note: Evidence and GPR from Uniprot or BRENDA

53. ATP:dAMP phosphotransferase
   Adenosine 5-triphosphate + dAMP -> Adenosine 5-diphosphate + dADP  (chloroplast)
   Genes: ATTsu_0_5G35730

54. N6-(1,2-dicarboxyethyl)AMP AMP-lyase (fumarate-forming), EC 4.3.2.2
   adenylo-succinate -> Adenosine 5-monophosphate + Fumarate  (chloroplast)
   Genes: ATTsu_0_1G41480

55. N6-(1,2-dicarboxyethyl)AMP AMP-lyase (fumarate-forming), EC 4.3.2.2
   adenylo-succinate -> Adenosine 5-monophosphate + Fumarate  (chloroplast)
   Genes: ATTsu_0_4G26020

Genes: ATTsu_0_3G53070, ATTsu_0_5G35730, ATTsu_0_5G62040, ATTsu_0_1G49610, ATTsu_0_3G23110, ATTsu_0_2G15580, ATTsu_0_2G41190, ATTsu_0_4G19220, ATTsu_0_5G50800, ATTsu_0_2G16650, ATTsu_0_4G42090, ATTsu_0_4G46070, ATTsu_0_1G41480, ATTsu_0_4G26020, ATTsu_0_2G34180, ATTsu_0_2G36790

Subsystem: Purine metabolism